The Consensus Genome-Scale Metabolic Model of Yeast (hongzhonglu/AlphaGEM): Vitamin b6 metabolism
Organism: Saccharomyces cerevisiae S288C
12 reactions and 9 genes.

reaction | equation | compartment | EC | gene rule | PMID
4-hydroxy-L-threonine synthase | 4-(phosphonooxy)-L-threonine + H2O => 4-hydroxy-L-threonine + phosphate | cytoplasm | 4.2.3.1 | THR4 [YCR053W] | 8082795
pyridoxine oxidase | oxygen + pyridoxine => hydrogen peroxide + pyridoxal | cytoplasm | 1.4.3.5 | PDX3 [YBR035C] | -
pyridoxal oxidase | ammonium + 2 H2O + 0.5 oxygen + pyridoxal => 2 hydrogen peroxide + pyridoxamine | cytoplasm | 1.4.3.5 | PDX3 [YBR035C] | -
pyridoxamine kinase | ATP + pyridoxamine => ADP + H+ + pyridoxamine 5'-phosphate | cytoplasm | - | BUD17 [YNR027W] | -
pyridoxamine 5'-phosphate oxidase | H2O + oxygen + pyridoxamine 5'-phosphate => ammonium + hydrogen peroxide + pyridoxal 5'-phosphate | cytoplasm | 1.4.3.5 | PDX3 [YBR035C] | -
D-ribose 5-phosphate,D-glyceraldehyde 3-phosphate pyridoxal 5-phosphate-lyase (glutamine-hydrolyzing) | glyceraldehyde 3-phosphate + L-glutamine + aldehydo-D-ribose 5-phosphate <=> H+ + 3 H2O + L-glutamate + phosphate + pyridoxal 5'-phosphate | cytoplasm | 4.3.3.6, 3.5.1.2 | SNO3 [YFL060C] or SNO2 [YNL334C] | -
D-ribulose 5-phosphate,D-glyceraldehyde 3-phosphate pyridoxal 5-phosphate-lyase | D-ribulose 5-phosphate + glyceraldehyde 3-phosphate + L-glutamine <=> H+ + 3 H2O + L-glutamate + phosphate + pyridoxal 5'-phosphate | cytoplasm | 4.3.3.6, 3.5.1.2 | SNZ3 [YFL059W] or SNZ2 [YNL333W] | -
pyridoxamine phosphatase | H2O + pyridoxamine 5'-phosphate => phosphate + pyridoxamine | cytoplasm | - | - | -
pyridoxal kinase | ATP + pyridoxal => ADP + H+ + pyridoxal 5'-phosphate | cytoplasm | - | BUD17 [YNR027W] | -
Pyridoxine:NADP+ 4-oxidoreductase | NADP(+) + pyridoxine <=> H+ + NADPH + pyridoxal | cytoplasm | 1.1.1.65 | YPR127W | -
pyridoxine kinase | ATP + pyridoxine => ADP + H+ + pyridoxine 5'-phosphate | cytoplasm | 2.7.1.35 | BUD16 [YEL029C] | -
pyridoxine 5'-phosphate oxidase | oxygen + pyridoxine 5'-phosphate => hydrogen peroxide + pyridoxal 5'-phosphate | cytoplasm | 1.4.3.5 | PDX3 [YBR035C] | -